Transport [m, mm] in Saccharomyces cerevisiae S288C
Subsystem of tarmodooiiiuuu (hongzhonglu/AlphaGEM), a genome-scale metabolic model of Saccharomyces cerevisiae S288C. It holds 6 reactions and 2 genes.

- H+ [mitochondrion] <=> H+ [mitochondrial membrane]. H+ transport, mitochondrion-mitochondrial membrane, no gene assigned.
- glycerol 3-phosphate [mitochondrion] <=> glycerol 3-phosphate [mitochondrial membrane]. glycerol 3-phosphate transport, mitochondrion-mitochondrial membrane, no gene assigned.
- CMP [mitochondrion] <=> CMP [mitochondrial membrane]. CMP transport, mitochondrion-mitochondrial membrane, encoded by Q9P6L7.
- CTP [mitochondrion] <=> CTP [mitochondrial membrane]. CTP transport, mitochondrion-mitochondrial membrane, encoded by Q9P6L7.
- phosphate [mitochondrion] <=> phosphate [mitochondrial membrane]. phosphate transport, mitochondrion-mitochondrial membrane, encoded by Q9P7V8.
- diphosphate [mitochondrion] <=> diphosphate [mitochondrial membrane]. diphosphate transport, mitochondrion-mitochondrial membrane, no gene assigned.

Genes: Q9P6L7, Q9P7V8